One subsystem of SRR9275420.asm1 (Gibbons-Lab/2021_microbiome_course_data), a genome-scale metabolic model of an organism or community that the file does not name: 6 reactions and 5 genes.
The model file names no subsystems; reactions are grouped by the subsystem or pathway that their identifiers have in BiGG, VMH, KEGG or MetaCyc, so a group may be only a fragment of its pathway.

- N-Acetyl-D-mannosamine + H2O + Phosphoenolpyruvate <=> N-Acetylneuraminate + Phosphate in the cytosol. N-Acetylneuraminate pyruvate-lyase (EC 2.5.1.56), no gene assigned.
- H2O + Two linked disacharide pentapeptide and tripeptide murein units (uncrosslinked, middle of chain) => D-Alanine + Two linked disacharide tetrapeptide and tripeptide murein units (uncrosslinked, middle of chain) in the periplasm. Murein D,D-carboxypeptidase (murein5p3p) (periplasm) (EC 3.4.16.4), no gene assigned.
- 2 Undecaprenyl-diphospho-N-acetylmuramoyl-(N-acetylglucosamine)-L-ala-D-glu-meso-2,6-diaminopimeloyl-D-ala-D-ala [cytosol] => 2 H+ [cytosol] + Two linked disacharide pentapeptide murein units (uncrosslinked, middle of chain) [periplasm] + 2 Undecaprenyl diphosphate [cytosol]. Murein polymerizing transglycosylase, encoded by k141_21_193 or k141_21_198 or k141_25_7 or k141_4_25 or (k141_21_193 and k141_25_7) or (k141_21_193 and k141_4_25).
- Two linked disacharide pentapeptide murein units (uncrosslinked, middle of chain) => D-Alanine + Two disacharide linked murein units, pentapeptide crosslinked tetrapeptide (A2pm->D-ala) (middle of chain) in the periplasm. Murein crosslinking transpeptidase 1A:(A2pm->D-ala) (periplasm), encoded by k141_21_198 or k141_25_7 or k141_4_25 or k141_8_50 or (k141_4_25 and k141_8_50).
- H2O + Two disacharide linked murein units, pentapeptide crosslinked tetrapeptide (A2pm->D-ala) (middle of chain) => D-Alanyl-D-alanine + Two disacharide linked murein units, tripeptide crosslinked tetrapeptide (A2pm->D-ala) (middle of chain) in the periplasm. Murein L,D-carboxypeptidase (murein5px4p) (periplasm) (EC 3.4.17.13), no gene assigned.
- Two linked disacharide pentapeptide murein units (uncrosslinked, middle of chain) => D-Alanyl-D-alanine + Two disacharide linked murein units, pentapeptide corsslinked tripeptide (A2pm->A2pm) (middle of chain) in the periplasm. Murein crosslinking transpeptidase 1B:(A2pm->A2pm) (periplasm), encoded by k141_25_7 or k141_4_25 or k141_8_50.

Genes: k141_21_198, k141_25_7, k141_4_25, k141_8_50, k141_21_193

Subsystem: Murein Biosynthesis